Lactobacillus parafarraginis F0439 (Tjmoutinho/Lactobacillus): Naphthalene degradation
Organism: Lentilactobacillus parafarraginis F0439
7 reactions and 6 genes.
The model file names no subsystems; reactions are grouped by the subsystem or pathway that their identifiers have in BiGG, VMH, KEGG or MetaCyc, so a group may be only a fragment of its pathway.

1. rxn04723, EC 1.2.1.-
   H2O + NAD + 3-Methylsalicylaldehyde <-> NADH + 2 H+ + 3-Methylsalicylate  (cytosol)
   Genes: 797515_._3_._peg_._1287

2. (2-naphthyl)methanol:NAD+ oxidoreductase, EC 1.1.1.1
   NAD + (2-Naphthyl)methanol <-> NADH + H+ + 2-Naphthaldehyde  (cytosol)
   Genes: 797515_._3_._peg_._1186 or 797515_._3_._peg_._1366 or 797515_._3_._peg_._1675 or 797515_._3_._peg_._2663 or 797515_._3_._peg_._382

3. rxn04737, EC 1.2.1.-
   H2O + NAD + 2-Naphthaldehyde <-> NADH + 2 H+ + 2-Naphthoic acid  (cytosol)
   Genes: 797515_._3_._peg_._1287

4. salicylaldehyde:NAD+ oxidoreductase, EC 1.2.1.-, 1.2.1.65
   H2O + NAD + Salicylaldehyde <-> NADH + 2 H+ + SALC  (cytosol)
   Genes: 797515_._3_._peg_._1287

5. 1-hydroxymethylnaphthalene:NAD+ oxidoreductase, EC 1.1.1.1
   NAD + 1-Naphthalenemethanol <-> NADH + H+ + 1-Naphthaldehyde  (cytosol)
   Genes: 797515_._3_._peg_._1186 or 797515_._3_._peg_._1366 or 797515_._3_._peg_._1675 or 797515_._3_._peg_._2663 or 797515_._3_._peg_._382

6. rxn04727, EC 1.2.1.-
   H2O + NAD + 1-Naphthaldehyde <-> NADH + 2 H+ + 1-Naphthoic acid  (cytosol)
   Genes: 797515_._3_._peg_._1287

7. rxn04744, EC 1.2.1.-
   H2O + NAD + 4-Hydroxymethylsalicylaldehyde <-> NADH + 2 H+ + 4-Hydroxymethylsalicylate  (cytosol)
   Genes: 797515_._3_._peg_._1287

Genes: 797515_._3_._peg_._1287, 797515_._3_._peg_._1186, 797515_._3_._peg_._1366, 797515_._3_._peg_._1675, 797515_._3_._peg_._2663, 797515_._3_._peg_._382